Folate biosynthesis in Candidatus Gastranaerophilales bacterium HUM_7
Subsystem of 1916228.0 (lanl/friendlyNets), a genome-scale metabolic model of Candidatus Gastranaerophilales bacterium HUM_7. It holds 13 reactions and 8 genes.
The model file names no subsystems; reactions are grouped by the subsystem or pathway that their identifiers have in BiGG, VMH, KEGG or MetaCyc, so a group may be only a fragment of its pathway.

1. chorismate:L-glutamine aminotransferase (rxn01257_c0), EC 2.6.1.85
   L-Glutamine + Chorismate ⇌ L-Glutamate + ADC  (cytosol)
   Genes: DAA93603.1 or DAA93604.1

2. 7,8-dihydropteroate:L-glutamate ligase (ADP-forming) (rxn01603_c0), EC 6.3.2.12, 6.3.2.17
   ATP + L-Glutamate + Dihydropteroate → Dihydrofolate + ADP + Phosphate + H+  (cytosol)
   Genes: DAA92667.1 and DAA92667.1

3. Tetrahydrofolate:L-glutamate gamma-ligase (ADP-forming) (rxn00689_c0), EC 6.3.2.17
   ATP + L-Glutamate + Tetrahydrofolate → THF-L-glutamate + ADP + Phosphate + H+  (cytosol)
   Genes: DAA92667.1

4. 4-amino-4-deoxychorismate pyruvate-lyase (rxn03841_c0), EC 4.1.3.38
   ADC → Pyruvate + H+ + ABEE  (cytosol)
   Genes: DAA93604.1

5. 2-amino-4-hydroxy-6-hydroxymethyl-7,8-dihydropteridine-diphosphate:4-aminobenzoate 2-amino-4-hydroxydihydropteridine-6-methenyltransferase (rxn02201_c0), EC 2.5.1.15
   ABEE + 2-Amino-4-hydroxy-6-hydroxymethyl-7-8-dihydropteridinediphosphate → PPi + H+ + Dihydropteroate  (cytosol)
   Genes: DAA94022.1 or DAA95409.1

6. 2-amino-4-hydroxy-6-hydroxymethyl-7,8-dihydropteridine:4-aminobenzoate 2-amino-4-hydroxydihydropteridine-6-methenyltransferase (rxn02200_c0), EC 2.5.1.15
   ABEE + 6-hydroxymethyl dihydropterin ⇌ H2O + Dihydropteroate  (cytosol)
   Genes: DAA94022.1 or DAA95409.1

7. GTP 8,9-hydrolase (rxn00302_c0), EC 3.5.4.16
   H2O + GTP → Formamidopyrimidine nucleoside triphosphate  (cytosol)
   Genes: DAA93099.1

8. formamidopyrimidine nucleoside triphosphate amidohydrolase (rxn03419_c0), EC 3.5.4.16
   Formamidopyrimidine nucleoside triphosphate + H2O ⇌ 2,5-Diaminopyrimidine nucleoside triphosphate + Formate + H+  (cytosol)
   Genes: DAA93099.1

9. 2,5-Diaminopyrimidine nucleoside triphosphate mutase (rxn03421_c0), EC 3.5.4.16
   2,5-Diaminopyrimidine nucleoside triphosphate ⇌ 2,5-Diamino-6-(5'-triphosphoryl-3',4'-trihydroxy-2'-oxopentyl)- amino-4-oxopyrimidine  (cytosol)
   Genes: DAA93099.1 or DAA91318.1

10. 2-Amino-4-hydroxy-6-(erythro-1,2,3-trihydroxypropyl) dihydropteridine triphosphate hydrolase (rxn03174_c0), EC 3.5.4.16
   2,5-Diamino-6-(5'-triphosphoryl-3',4'-trihydroxy-2'-oxopentyl)- amino-4-oxopyrimidine → 7,8-Dihydroneopterin 3'-triphosphate + H2O  (cytosol)
   Genes: DAA93099.1

11. 7-aminomethyl-7-carbaguanine:NADP+ oxidoreductase (rxn07436_c0), EC 1.7.1.13
   Base Q + 2 NADP ⇌ 7-Cyano-7-deazaguanine + 2 NADPH + 3 H+  (cytosol)
   Genes: DAA93053.1

12. 2-amino-4-hydroxy-6-(D-erythro-1,2,3-trihydroxypropyl)-7,8-dihydropteridine glycolaldehyde-lyase (rxn02504_c0), EC 4.1.2.25
   Dihydroneopterin → Glycolaldehyde + 6-hydroxymethyl dihydropterin  (cytosol)

13. ATP:2-amino-4-hydroxy-6-hydroxymethyl-7,8-dihydropteridine 6'-pyrophosphotransferase (rxn02503_c0), EC 2.7.6.3
   6-hydroxymethyl dihydropterin + ATP → AMP + H+ + 2-Amino-4-hydroxy-6-hydroxymethyl-7-8-dihydropteridinediphosphate  (cytosol)
   Genes: DAA95409.1

Genes: DAA94022.1, DAA95409.1, DAA93099.1, DAA91318.1, DAA93604.1, DAA93603.1, DAA92667.1, DAA93053.1